One subsystem of Path2Models BMID000000142414, a genome-scale metabolic model of secondary endosymbiont of Ctenarytaina eucalypti: 18 reactions and 8 genes.
The model assigns no subsystems; reactions are grouped by the KEGG pathway of their KEGG reaction, so a group may be only a fragment of its pathway. Arrows are two-way because the pipeline did not curate directions.

reaction | equation | compartment | EC | gene rule | PMID
S-adenosyl-L-methionine:3-(all-trans-octaprenyl)benzene-1,2-diol 2-O-methyltransferase | H(+) + 2-methoxy-6-(all-trans-octaprenyl)phenol + S-adenosyl-L-homocysteine <=> S-adenosyl-L-methionine + 3-(all-trans-octaprenyl)benzene-1,2-diol | intracellular | 2.1.1.222, 2.1.1.64 | A359_01260 | -
R04987 | 3-(all-trans-octaprenyl)benzene-1,2-diol + H2O + NADP(+) <=> H(+) + 2-octaprenylphenol + dioxygen + NADPH | intracellular | 1.14.13.- | A359_08680 | -
3-octaprenyl-4-hydroxybenzoate carboxy-lyase | H(+) + 4-hydroxy-3-octaprenylbenzoate <=> CO(2) + 2-octaprenylphenol | intracellular | 4.1.1.- | A359_06170 or A359_08730 | -
4-hydroxy-3-polyprenylbenzoate carboxy-lyase | H(+) + 4-Hydroxy-3-polyprenylbenzoate <=> CO(2) + 2-Polyprenylphenol | intracellular | 4.1.1.- | A359_06170 or A359_08730 | -
2-polyprenylphenol,NADPH:oxygen oxidoreductase (6-hydroxylating) | H2O + NADP(+) + 2-Polyprenyl-6-hydroxyphenol <=> H(+) + dioxygen + 2-Polyprenylphenol + NADPH | intracellular | - | A359_08680 | -
R08773 | H2O + 2-Polyprenyl-6-methoxy-1,4-benzoquinone <=> dioxygen + 2-Polyprenyl-6-methoxyphenol | intracellular | 1.14.13.- | A359_05290 | -
S-adenosyl-L-methionine:3-polyprenylcatechol 1-O-methyltransferase | H(+) + S-adenosyl-L-homocysteine + 2-Polyprenyl-6-methoxyphenol <=> S-adenosyl-L-methionine + 2-Polyprenyl-6-hydroxyphenol | intracellular | 2.1.1.222 | A359_01260 | -
R08781 | S-adenosyl-L-homocysteine + Ubiquinone <=> S-adenosyl-L-methionine + 2-Polyprenyl-3-methyl-5-hydroxy-6-methoxy-1,4-benzoquinone | intracellular | 2.1.1.114, 2.1.1.64 | A359_01260 | -
R08775 | H2O + NADP(+) + 2-Polyprenyl-3-methyl-5-hydroxy-6-methoxy-1,4-benzoquinone <=> H(+) + dioxygen + NADPH + 2-Polyprenyl-3-methyl-6-methoxy-1,4-benzoquinone | intracellular | 1.14.13.- | A359_06310 | -
R08774 | S-adenosyl-L-homocysteine + 2-Polyprenyl-3-methyl-6-methoxy-1,4-benzoquinone <=> S-adenosyl-L-methionine + 2-Polyprenyl-6-methoxy-1,4-benzoquinone | intracellular | 2.1.1.201 | A359_08700 | -
R05614 | H(+) + S-adenosyl-L-homocysteine + Ubiquinone-8 <=> S-adenosyl-L-methionine + 5-hydroxy-6-methoxy-3-methyl-2-octaprenyl-1,4-benzoquinone | intracellular | 2.1.1.64 | A359_01260 | -
2-Octaprenyl-3-methyl-6-methoxy-1,4-benzoquinone ,NADPH2:oxygen oxidoreductase | H2O + NADP(+) + 5-hydroxy-6-methoxy-3-methyl-2-octaprenyl-1,4-benzoquinone <=> H(+) + dioxygen + NADPH + 2-Octaprenyl-3-methyl-6-methoxy-1,4-benzoquinone | intracellular | 1.14.13.- | A359_06310 | -
methyltransferase | H(+) + S-adenosyl-L-homocysteine + 2-Octaprenyl-3-methyl-6-methoxy-1,4-benzoquinone <=> S-adenosyl-L-methionine + 6-methoxy-2-octaprenyl-1,4-benzoquinone | intracellular | 2.1.1.163, 2.1.1.201 | A359_08700 | -
R04989 | 2-methoxy-6-(all-trans-octaprenyl)phenol + dioxygen + NADPH <=> 6-methoxy-2-octaprenyl-1,4-benzoquinone + H2O + NADP(+) | intracellular | 1.14.13.- | A359_05290 | -
R06859 | H(+) + Phylloquinone + S-adenosyl-L-homocysteine <=> S-adenosyl-L-methionine + demethylphylloquinone | intracellular | 2.1.1.163 | A359_08700 | -
S-adenosyl-L-methione:demethylmenaquinone methyltransferase | H(+) + S-adenosyl-L-homocysteine + Menaquinone <=> S-adenosyl-L-methionine + 2-Demethylmenaquinone | intracellular | 2.1.1.163 | A359_08700 | -
Polyisopentenylpyrolinate:4-hydroxybenzoate nonaprenyltransferase | H(+) + diphosphate(3-) + 4-Hydroxy-3-polyprenylbenzoate <=> 4-hydroxybenzoate + all-trans-Polyprenyl diphosphate | intracellular | 2.5.1.-, 2.5.1.39 | A359_09290 | -
all-trans-octaprenyl-diphosphate:4-hydroxybenzoate 3-octaprenyltransferase | 4-hydroxybenzoate + all-trans-Octaprenyl diphosphate <=> diphosphate(3-) + 4-hydroxy-3-octaprenylbenzoate | intracellular | 2.5.1.-, 2.5.1.39 | A359_09290 | -

Subsystem: Ubiquinone and other terpenoid-quinone biosynthesis